Metabolic pathways - Xylella fastidiosa subsp. sandyi Ann-1 (part 1 of 5)
KEGG pathway xfs01100
Organism: Xylella fastidiosa subsp. sandyi Ann-1 (Prokaryotes > Bacteria > other Gammaproteobacteria > Xylella)
The steps and any description are KEGG's general ones. This genome's genes are matched to them by orthology.
Class: Pathway map

[Fatty acid biosynthesis, elongation (module M00083, complete in this genome)]
(1) Acetyl-[acyl-carrier protein] + Malonyl-[acyl-carrier protein] <=> Acetoacetyl-[acp]. Acetyl-[acyl-carrier protein] + Malonyl-[acyl-carrier protein] <=> Acetoacetyl-[acp] + CO2 + Acyl-carrier protein (R04355, EC 2.3.1.179, 2.3.1.41). Catalysed by 3-oxoacyl-[acyl-carrier-protein] synthase I: D934_06950; 3-oxoacyl-[acyl-carrier-protein] synthase II: D934_11595.
(2) Acetoacetyl-[acp] <=> (3R)-3-Hydroxybutanoyl-[acyl-carrier protein]. (3R)-3-Hydroxybutanoyl-[acyl-carrier protein] + NADP+ <=> Acetoacetyl-[acp] + NADPH + H+ (R04533, EC 1.1.1.100). Catalysed by 3-oxoacyl-[acyl-carrier protein] reductase: D934_01695, D934_11605.
(3) (3R)-3-Hydroxybutanoyl-[acyl-carrier protein] <=> But-2-enoyl-[acyl-carrier protein]. (3R)-3-Hydroxybutanoyl-[acyl-carrier protein] <=> But-2-enoyl-[acyl-carrier protein] + H2O (R04428, EC 4.2.1.59). Catalysed by 3-hydroxyacyl-[acyl-carrier protein] dehydratase / trans-2-decenoyl-[acyl-carrier protein] isomerase: D934_11985; 3-hydroxyacyl-[acyl-carrier-protein] dehydratase: D934_02705, D934_13270.
(4) But-2-enoyl-[acyl-carrier protein] <=> Butyryl-[acp]. Butyryl-[acp] + NAD+ <=> But-2-enoyl-[acyl-carrier protein] + NADH + H+ (R04429, EC 1.3.1.9). Catalysed by enoyl-[acyl-carrier protein] reductase / trans-2-enoyl-CoA reductase (NAD+): D934_07495.
(5) Butyryl-[acp] + Malonyl-[acyl-carrier protein] <=> 3-Oxohexanoyl-[acp]. Butyryl-[acp] + Malonyl-[acyl-carrier protein] <=> 3-Oxohexanoyl-[acp] + CO2 + Acyl-carrier protein (R04952, EC 2.3.1.179, 2.3.1.41). Catalysed by 3-oxoacyl-[acyl-carrier-protein] synthase I: D934_06950; 3-oxoacyl-[acyl-carrier-protein] synthase II: D934_11595.
(6) 3-Oxohexanoyl-[acp] <=> (3R)-3-Hydroxyhexanoyl-[acyl-carrier protein]. (3R)-3-Hydroxyhexanoyl-[acyl-carrier protein] + NADP+ <=> 3-Oxohexanoyl-[acp] + NADPH + H+ (R04953, EC 1.1.1.100). Catalysed by 3-oxoacyl-[acyl-carrier protein] reductase: D934_01695, D934_11605.
(7) (3R)-3-Hydroxyhexanoyl-[acyl-carrier protein] <=> trans-Hex-2-enoyl-[acp]. (3R)-3-Hydroxyhexanoyl-[acyl-carrier protein] <=> trans-Hex-2-enoyl-[acp] + H2O (R04954, EC 4.2.1.59). Catalysed by 3-hydroxyacyl-[acyl-carrier protein] dehydratase / trans-2-decenoyl-[acyl-carrier protein] isomerase: D934_11985; 3-hydroxyacyl-[acyl-carrier-protein] dehydratase: D934_02705, D934_13270.
(8) trans-Hex-2-enoyl-[acp] <=> Hexanoyl-[acp]. Hexanoyl-[acp] + NAD+ <=> trans-Hex-2-enoyl-[acp] + NADH + H+ (R04955, EC 1.3.1.9). Catalysed by enoyl-[acyl-carrier protein] reductase / trans-2-enoyl-CoA reductase (NAD+): D934_07495.
(9) Hexanoyl-[acp] + Malonyl-[acyl-carrier protein] <=> 3-Oxooctanoyl-[acp]. Hexanoyl-[acp] + Malonyl-[acyl-carrier protein] <=> 3-Oxooctanoyl-[acp] + CO2 + Acyl-carrier protein (R04957, EC 2.3.1.179, 2.3.1.41). Catalysed by 3-oxoacyl-[acyl-carrier-protein] synthase I: D934_06950; 3-oxoacyl-[acyl-carrier-protein] synthase II: D934_11595.
(10) 3-Oxooctanoyl-[acp] <=> (3R)-3-Hydroxyoctanoyl-[acyl-carrier protein]. (3R)-3-Hydroxyoctanoyl-[acyl-carrier protein] + NADP+ <=> 3-Oxooctanoyl-[acp] + NADPH + H+ (R04536, EC 1.1.1.100). Catalysed by 3-oxoacyl-[acyl-carrier protein] reductase: D934_01695, D934_11605.
(11) (3R)-3-Hydroxyoctanoyl-[acyl-carrier protein] <=> trans-Oct-2-enoyl-[acp]. (3R)-3-Hydroxyoctanoyl-[acyl-carrier protein] <=> trans-Oct-2-enoyl-[acp] + H2O (R04537, EC 4.2.1.59). Catalysed by 3-hydroxyacyl-[acyl-carrier protein] dehydratase / trans-2-decenoyl-[acyl-carrier protein] isomerase: D934_11985; 3-hydroxyacyl-[acyl-carrier-protein] dehydratase: D934_02705, D934_13270.
(12) trans-Oct-2-enoyl-[acp] <=> Octanoyl-[acp]. Octanoyl-[acp] + NAD+ <=> trans-Oct-2-enoyl-[acp] + NADH + H+ (R04958, EC 1.3.1.9). Catalysed by enoyl-[acyl-carrier protein] reductase / trans-2-enoyl-CoA reductase (NAD+): D934_07495.
(13) Octanoyl-[acp] + Malonyl-[acyl-carrier protein] <=> 3-Oxodecanoyl-[acp]. Octanoyl-[acp] + Malonyl-[acyl-carrier protein] <=> 3-Oxodecanoyl-[acp] + CO2 + Acyl-carrier protein (R04960, EC 2.3.1.179, 2.3.1.41). Catalysed by 3-oxoacyl-[acyl-carrier-protein] synthase I: D934_06950; 3-oxoacyl-[acyl-carrier-protein] synthase II: D934_11595.
(14) 3-Oxodecanoyl-[acp] <=> (3R)-3-Hydroxydecanoyl-[acyl-carrier protein]. (3R)-3-Hydroxydecanoyl-[acyl-carrier protein] + NADP+ <=> 3-Oxodecanoyl-[acp] + NADPH (R04534, EC 1.1.1.100). Catalysed by 3-oxoacyl-[acyl-carrier protein] reductase: D934_01695, D934_11605.
(15) (3R)-3-Hydroxydecanoyl-[acyl-carrier protein] <=> trans-Dec-2-enoyl-[acp]. (3R)-3-Hydroxydecanoyl-[acyl-carrier protein] <=> trans-Dec-2-enoyl-[acp] + H2O (R04535, EC 4.2.1.59). Catalysed by 3-hydroxyacyl-[acyl-carrier protein] dehydratase / trans-2-decenoyl-[acyl-carrier protein] isomerase: D934_11985; 3-hydroxyacyl-[acyl-carrier-protein] dehydratase: D934_02705, D934_13270.
(16) trans-Dec-2-enoyl-[acp] <=> Decanoyl-[acp]. Decanoyl-[acp] + NAD+ <=> trans-Dec-2-enoyl-[acp] + NADH + H+ (R04961, EC 1.3.1.9). Catalysed by enoyl-[acyl-carrier protein] reductase / trans-2-enoyl-CoA reductase (NAD+): D934_07495.
(17) Decanoyl-[acp] + Malonyl-[acyl-carrier protein] <=> 3-Oxododecanoyl-[acp]. Decanoyl-[acp] + Malonyl-[acyl-carrier protein] <=> 3-Oxododecanoyl-[acp] + CO2 + Acyl-carrier protein (R04963, EC 2.3.1.179, 2.3.1.41). Catalysed by 3-oxoacyl-[acyl-carrier-protein] synthase I: D934_06950; 3-oxoacyl-[acyl-carrier-protein] synthase II: D934_11595.
(18) 3-Oxododecanoyl-[acp] <=> (3R)-3-Hydroxydodecanoyl-[acyl-carrier protein]. (3R)-3-Hydroxydodecanoyl-[acyl-carrier protein] + NADP+ <=> 3-Oxododecanoyl-[acp] + NADPH + H+ (R04964, EC 1.1.1.100). Catalysed by 3-oxoacyl-[acyl-carrier protein] reductase: D934_01695, D934_11605.
(19) (3R)-3-Hydroxydodecanoyl-[acyl-carrier protein] <=> trans-Dodec-2-enoyl-[acp]. (3R)-3-Hydroxydodecanoyl-[acyl-carrier protein] <=> trans-Dodec-2-enoyl-[acp] + H2O (R04965, EC 4.2.1.59). Catalysed by 3-hydroxyacyl-[acyl-carrier protein] dehydratase / trans-2-decenoyl-[acyl-carrier protein] isomerase: D934_11985; 3-hydroxyacyl-[acyl-carrier-protein] dehydratase: D934_02705, D934_13270.
(20) trans-Dodec-2-enoyl-[acp] <=> Dodecanoyl-[acyl-carrier protein]. Dodecanoyl-[acyl-carrier protein] + NAD+ <=> trans-Dodec-2-enoyl-[acp] + NADH + H+ (R04724, EC 1.3.1.9). Catalysed by enoyl-[acyl-carrier protein] reductase / trans-2-enoyl-CoA reductase (NAD+): D934_07495.
(21) Dodecanoyl-[acyl-carrier protein] + Malonyl-[acyl-carrier protein] <=> 3-Oxotetradecanoyl-[acp]. Dodecanoyl-[acyl-carrier protein] + Malonyl-[acyl-carrier protein] <=> 3-Oxotetradecanoyl-[acp] + CO2 + Acyl-carrier protein (R04726, EC 2.3.1.179, 2.3.1.41). Catalysed by 3-oxoacyl-[acyl-carrier-protein] synthase I: D934_06950; 3-oxoacyl-[acyl-carrier-protein] synthase II: D934_11595.
(22) 3-Oxotetradecanoyl-[acp] <=> (3R)-3-Hydroxytetradecanoyl-[acyl-carrier protein]. (3R)-3-Hydroxytetradecanoyl-[acyl-carrier protein] + NADP+ <=> 3-Oxotetradecanoyl-[acp] + NADPH + H+ (R04566, EC 1.1.1.100). Catalysed by 3-oxoacyl-[acyl-carrier protein] reductase: D934_01695, D934_11605.
(23) (3R)-3-Hydroxytetradecanoyl-[acyl-carrier protein] <=> trans-Tetradec-2-enoyl-[acp]. (3R)-3-Hydroxytetradecanoyl-[acyl-carrier protein] <=> trans-Tetradec-2-enoyl-[acp] + H2O (R04568, EC 4.2.1.59). Catalysed by 3-hydroxyacyl-[acyl-carrier protein] dehydratase / trans-2-decenoyl-[acyl-carrier protein] isomerase: D934_11985; 3-hydroxyacyl-[acyl-carrier-protein] dehydratase: D934_02705, D934_13270.
(24) trans-Tetradec-2-enoyl-[acp] <=> Tetradecanoyl-[acp]. Tetradecanoyl-[acp] + NAD+ <=> trans-Tetradec-2-enoyl-[acp] + NADH + H+ (R04966, EC 1.3.1.9). Catalysed by enoyl-[acyl-carrier protein] reductase / trans-2-enoyl-CoA reductase (NAD+): D934_07495.
(25) Tetradecanoyl-[acp] + Malonyl-[acyl-carrier protein] <=> 3-Oxohexadecanoyl-[acp]. Tetradecanoyl-[acp] + Malonyl-[acyl-carrier protein] <=> 3-Oxohexadecanoyl-[acp] + CO2 + Acyl-carrier protein (R04968, EC 2.3.1.179, 2.3.1.41). Catalysed by 3-oxoacyl-[acyl-carrier-protein] synthase I: D934_06950; 3-oxoacyl-[acyl-carrier-protein] synthase II: D934_11595.
(26) 3-Oxohexadecanoyl-[acp] <=> (3R)-3-Hydroxypalmitoyl-[acyl-carrier protein]. (3R)-3-Hydroxypalmitoyl-[acyl-carrier protein] + NADP+ <=> 3-Oxohexadecanoyl-[acp] + NADPH + H+ (R04543, EC 1.1.1.100). Catalysed by 3-oxoacyl-[acyl-carrier protein] reductase: D934_01695, D934_11605.
(27) (3R)-3-Hydroxypalmitoyl-[acyl-carrier protein] <=> trans-Hexadec-2-enoyl-[acp]. (3R)-3-Hydroxypalmitoyl-[acyl-carrier protein] <=> trans-Hexadec-2-enoyl-[acp] + H2O (R04544, EC 4.2.1.59). Catalysed by 3-hydroxyacyl-[acyl-carrier protein] dehydratase / trans-2-decenoyl-[acyl-carrier protein] isomerase: D934_11985; 3-hydroxyacyl-[acyl-carrier-protein] dehydratase: D934_02705, D934_13270.
(28) trans-Hexadec-2-enoyl-[acp] <=> Hexadecanoyl-[acp]. Hexadecanoyl-[acp] + NAD+ <=> trans-Hexadec-2-enoyl-[acp] + NADH + H+ (R04969, EC 1.3.1.9). Catalysed by enoyl-[acyl-carrier protein] reductase / trans-2-enoyl-CoA reductase (NAD+): D934_07495.

[Citrate cycle (TCA cycle, Krebs cycle) (module M00009, complete in this genome)]
(1) Acetyl-CoA + Oxaloacetate <=> Citrate. Citrate + CoA <=> Acetyl-CoA + H2O + Oxaloacetate (R00351, EC 2.3.3.1). Catalysed by citrate synthase: gltA (D934_10390).
(2) Citrate <=> Isocitrate. Citrate <=> cis-Aconitate + H2O (R01325, EC 4.2.1.3). Catalysed by aconitate hydratase 2 / 2-methylisocitrate dehydratase: D934_02220; aconitate hydratase A / 2-methylisocitrate dehydratase: D934_02205. Then: Isocitrate <=> cis-Aconitate + H2O (R01900, EC 4.2.1.3). Catalysed by aconitate hydratase 2 / 2-methylisocitrate dehydratase: D934_02220; aconitate hydratase A / 2-methylisocitrate dehydratase: D934_02205. Alternatively: Citrate <=> Isocitrate (R01324, EC 4.2.1.3). Catalysed by aconitate hydratase 2 / 2-methylisocitrate dehydratase: D934_02220; aconitate hydratase A / 2-methylisocitrate dehydratase: D934_02205.
(3) Isocitrate <=> 2-Oxoglutarate. Isocitrate + NADP+ <=> Oxalosuccinate + NADPH + H+ (R01899, EC 1.1.1.42). Catalysed by isocitrate dehydrogenase: D934_00480. Then: Oxalosuccinate <=> 2-Oxoglutarate + CO2 (R00268, EC 1.1.1.42). Catalysed by isocitrate dehydrogenase: D934_00480. Alternatively: Isocitrate + NADP+ <=> 2-Oxoglutarate + CO2 + NADPH + H+ (R00267, EC 1.1.1.42). Catalysed by isocitrate dehydrogenase: D934_00480. Alternatively: Isocitrate + NAD+ <=> 2-Oxoglutarate + CO2 + NADH + H+ (R00709, EC 1.1.1.41). Catalysed by isocitrate dehydrogenase (NAD+): D934_00050.
(4) 2-Oxoglutarate + Enzyme N6-(lipoyl)lysine => [Dihydrolipoyllysine-residue succinyltransferase] S-succinyldihydrolipoyllysine. 2-Oxoglutarate + Thiamin diphosphate <=> 3-Carboxy-1-hydroxypropyl-ThPP + CO2 (R00621, EC 1.2.4.2). Catalysed by 2-oxoglutarate dehydrogenase E1 component: D934_10315. Then: 3-Carboxy-1-hydroxypropyl-ThPP + Enzyme N6-(lipoyl)lysine <=> [Dihydrolipoyllysine-residue succinyltransferase] S-succinyldihydrolipoyllysine + Thiamin diphosphate (R03316, EC 1.2.4.2). Catalysed by 2-oxoglutarate dehydrogenase E1 component: D934_10315. Alternatively: 2-Oxoglutarate + Enzyme N6-(lipoyl)lysine <=> [Dihydrolipoyllysine-residue succinyltransferase] S-succinyldihydrolipoyllysine + CO2 (R01700, EC 1.2.4.2). Catalysed by 2-oxoglutarate dehydrogenase E1 component: D934_10315.
(5) [Dihydrolipoyllysine-residue succinyltransferase] S-succinyldihydrolipoyllysine => Succinyl-CoA + Enzyme N6-(dihydrolipoyl)lysine. Succinyl-CoA + Enzyme N6-(dihydrolipoyl)lysine <=> CoA + [Dihydrolipoyllysine-residue succinyltransferase] S-succinyldihydrolipoyllysine (R02570, EC 2.3.1.61). Catalysed by 2-oxoglutarate dehydrogenase E2 component (dihydrolipoamide succinyltransferase): D934_10320.
(6) Enzyme N6-(dihydrolipoyl)lysine <=> Enzyme N6-(lipoyl)lysine. Enzyme N6-(dihydrolipoyl)lysine + NAD+ <=> Enzyme N6-(lipoyl)lysine + NADH + H+ (R07618, EC 1.8.1.4). Catalysed by dihydrolipoyl dehydrogenase: D934_10330, D934_12885.
(7) Succinyl-CoA <=> Succinate. ATP + Succinate + CoA <=> ADP + Orthophosphate + Succinyl-CoA (R00405, EC 6.2.1.5). Catalysed by succinyl-CoA synthetase alpha subunit: D934_13510; succinyl-CoA synthetase beta subunit: sucC (D934_13505).
(8) Succinate <=> Fumarate. Quinone + Succinate <=> Hydroquinone + Fumarate (R02164, EC 1.3.5.1). Catalysed by succinate dehydrogenase flavoprotein subunit: D934_02840; succinate dehydrogenase iron-sulfur subunit: sdhB (D934_02845); succinate dehydrogenase cytochrome b subunit: D934_02830; succinate dehydrogenase membrane anchor subunit: D934_02835.
(9) Fumarate <=> (S)-Malate. (S)-Malate <=> Fumarate + H2O (R01082, EC 4.2.1.2). Catalysed by fumarate hydratase, class I: D934_07625; fumarate hydratase, class II: D934_10300.
(10) (S)-Malate <=> Oxaloacetate. (S)-Malate + NAD+ <=> Oxaloacetate + NADH + H+ (R00342, EC 1.1.1.37). Catalysed by malate dehydrogenase: D934_03610. Alternatively: (S)-Malate + Quinone <=> Oxaloacetate + Hydroquinone (R00361, EC 1.1.5.4). Catalysed by malate dehydrogenase (quinone): D934_05465.

[Tetrahydrofolate biosynthesis, GTP => THF (module M00126, complete in this genome)]
(1) GTP <=> Formamidopyrimidine nucleoside triphosphate. GTP + H2O <=> Formamidopyrimidine nucleoside triphosphate (R00428, EC 3.5.4.16). Catalysed by GTP cyclohydrolase IA: D934_09855; GTP cyclohydrolase IB: D934_10205.
(2) Formamidopyrimidine nucleoside triphosphate <=> 2,5-Diaminopyrimidine nucleoside triphosphate. Formamidopyrimidine nucleoside triphosphate + H2O <=> 2,5-Diaminopyrimidine nucleoside triphosphate + Formate (R05046, EC 3.5.4.16). Catalysed by GTP cyclohydrolase IA: D934_09855; GTP cyclohydrolase IB: D934_10205.
(3) 2,5-Diaminopyrimidine nucleoside triphosphate <=> 2,5-Diamino-6-(5'-triphosphoryl-3',4'-trihydroxy-2'-oxopentyl)-amino-4-oxopyrimidine (R05048, EC 3.5.4.16). Catalysed by GTP cyclohydrolase IA: D934_09855; GTP cyclohydrolase IB: D934_10205.
(4) 2,5-Diamino-6-(5'-triphosphoryl-3',4'-trihydroxy-2'-oxopentyl)-amino-4-oxopyrimidine <=> 7,8-Dihydroneopterin 3'-triphosphate. 7,8-Dihydroneopterin 3'-triphosphate + H2O <=> 2,5-Diamino-6-(5'-triphosphoryl-3',4'-trihydroxy-2'-oxopentyl)-amino-4-oxopyrimidine (R04639, EC 3.5.4.16). Catalysed by GTP cyclohydrolase IA: D934_09855; GTP cyclohydrolase IB: D934_10205.
(5) 7,8-Dihydroneopterin 3'-triphosphate <=> Dihydroneopterin phosphate. Reaction R04638. No gene is listed for this step.
(6) Dihydroneopterin phosphate <=> 7,8-Dihydroneopterin. Reaction R04621. No gene is listed for this step.
* Alternative to steps 5-6: 7,8-Dihydroneopterin 3'-triphosphate <=> 7,8-Dihydroneopterin. 7,8-Dihydroneopterin 3'-triphosphate + 3 H2O <=> 7,8-Dihydroneopterin + 3 Orthophosphate (R04620, EC 3.1.3.1). Catalysed by alkaline phosphatase: D934_11675.
(7) 7,8-Dihydroneopterin <=> 6-(Hydroxymethyl)-7,8-dihydropterin. 7,8-Dihydroneopterin <=> Glycolaldehyde + 6-(Hydroxymethyl)-7,8-dihydropterin (R03504, EC 4.1.2.25). Catalysed by 7,8-dihydroneopterin aldolase/epimerase/oxygenase: folB (D934_08160).
(8) 6-(Hydroxymethyl)-7,8-dihydropterin <=> 6-Hydroxymethyl-7,8-dihydropterin diphosphate. ATP + 6-(Hydroxymethyl)-7,8-dihydropterin <=> AMP + 6-Hydroxymethyl-7,8-dihydropterin diphosphate (R03503, EC 2.7.6.3). Catalysed by 2-amino-4-hydroxy-6-hydroxymethyldihydropteridine diphosphokinase: D934_01930, D934_04915.
(9) From the product of step 7: 6-(Hydroxymethyl)-7,8-dihydropterin <=> Dihydropteroate. 6-(Hydroxymethyl)-7,8-dihydropterin + 4-Aminobenzoate <=> Dihydropteroate + H2O (R03066, EC 2.5.1.15). Catalysed by dihydropteroate synthase: D934_01295.
(10) From the product of step 8: 6-Hydroxymethyl-7,8-dihydropterin diphosphate <=> Dihydropteroate. 6-Hydroxymethyl-7,8-dihydropterin diphosphate + 4-Aminobenzoate <=> Diphosphate + Dihydropteroate (R03067, EC 2.5.1.15). Catalysed by dihydropteroate synthase: D934_01295.
(11) Dihydropteroate <=> Dihydrofolate. ATP + Dihydropteroate + L-Glutamate <=> ADP + Orthophosphate + Dihydrofolate (R02237, EC 6.3.2.12, 6.3.2.17). Catalysed by dihydrofolate synthase / folylpolyglutamate synthase: D934_09690.
(12) Dihydrofolate <=> Tetrahydrofolate. Tetrahydrofolate + NAD+ <=> Dihydrofolate + NADH + H+ (R00936, EC 1.5.1.3). Catalysed by dihydrofolate reductase: D934_10910. Alternatively: Tetrahydrofolate + NADP+ <=> Dihydrofolate + NADPH + H+ (R00939, EC 1.5.1.3). Catalysed by dihydrofolate reductase: D934_10910.

[Valine/isoleucine biosynthesis, pyruvate => valine / 2-oxobutanoate => isoleucine (module M00019, complete in this genome)]
(1) Pyruvate <=> (S)-2-Acetolactate. (S)-2-Acetolactate + CO2 <=> 2 Pyruvate (R00226, EC 2.2.1.6). Catalysed by acetolactate synthase I/II/III large subunit: D934_07435; acetolactate synthase II small subunit: D934_07430.
(2) (S)-2-Acetolactate <=> 3-Hydroxy-3-methyl-2-oxobutanoic acid (R05071, EC 1.1.1.86). Catalysed by ketol-acid reductoisomerase: D934_07440.
(3) 3-Hydroxy-3-methyl-2-oxobutanoic acid => (R)-2,3-Dihydroxy-3-methylbutanoate. (R)-2,3-Dihydroxy-3-methylbutanoate + NADP+ <=> 3-Hydroxy-3-methyl-2-oxobutanoic acid + NADPH + H+ (R04440, EC 1.1.1.86). Catalysed by ketol-acid reductoisomerase: D934_07440.
* Alternative to steps 2-3: (S)-2-Acetolactate => (R)-2,3-Dihydroxy-3-methylbutanoate. (R)-2,3-Dihydroxy-3-methylbutanoate + NADP+ <=> (S)-2-Acetolactate + NADPH + H+ (R04439, EC 1.1.1.86). Catalysed by ketol-acid reductoisomerase: D934_07440.
(4) (R)-2,3-Dihydroxy-3-methylbutanoate <=> 3-Methyl-2-oxobutanoic acid. (R)-2,3-Dihydroxy-3-methylbutanoate <=> 3-Methyl-2-oxobutanoic acid + H2O (R04441, EC 4.2.1.9). Catalysed by dihydroxy-acid dehydratase: D934_01325.
(5) 3-Methyl-2-oxobutanoic acid <=> L-Valine. L-Valine + 2-Oxoglutarate <=> 3-Methyl-2-oxobutanoic acid + L-Glutamate (R01214, EC 2.6.1.42). Catalysed by branched-chain amino acid aminotransferase: D934_09925.
(6) New starting compound: 2-Oxobutanoate <=> (S)-2-Aceto-2-hydroxybutanoate. Pyruvate + 2-Oxobutanoate <=> (S)-2-Aceto-2-hydroxybutanoate + CO2 (R08648, EC 2.2.1.6). Catalysed by acetolactate synthase I/II/III large subunit: D934_07435; acetolactate synthase II small subunit: D934_07430.
(7) (S)-2-Aceto-2-hydroxybutanoate <=> (R)-3-Hydroxy-3-methyl-2-oxopentanoate (R05069, EC 1.1.1.86). Catalysed by ketol-acid reductoisomerase: D934_07440.
(8) (R)-3-Hydroxy-3-methyl-2-oxopentanoate => (R)-2,3-Dihydroxy-3-methylpentanoate. (R)-2,3-Dihydroxy-3-methylpentanoate + NADP+ <=> (R)-3-Hydroxy-3-methyl-2-oxopentanoate + NADPH + H+ (R05068, EC 1.1.1.86). Catalysed by ketol-acid reductoisomerase: D934_07440.
(9) (R)-2,3-Dihydroxy-3-methylpentanoate <=> (S)-3-Methyl-2-oxopentanoic acid. (R)-2,3-Dihydroxy-3-methylpentanoate <=> (S)-3-Methyl-2-oxopentanoic acid + H2O (R05070, EC 4.2.1.9). Catalysed by dihydroxy-acid dehydratase: D934_01325.
(10) (S)-3-Methyl-2-oxopentanoic acid <=> L-Isoleucine. L-Isoleucine + 2-Oxoglutarate <=> (S)-3-Methyl-2-oxopentanoic acid + L-Glutamate (R02199, EC 2.6.1.42). Catalysed by branched-chain amino acid aminotransferase: D934_09925.

[De novo purine biosynthesis, PRPP + glutamine => IMP (module M00048, complete in this genome)]
(1) 5-Phospho-alpha-D-ribose 1-diphosphate + L-Glutamine <=> 5-Phosphoribosylamine. 5-Phosphoribosylamine + Diphosphate + L-Glutamate <=> L-Glutamine + 5-Phospho-alpha-D-ribose 1-diphosphate + H2O (R01072, EC 2.4.2.14). Catalysed by amidophosphoribosyltransferase: D934_09705.
(2) 5-Phosphoribosylamine <=> 5'-Phosphoribosylglycinamide. ATP + 5-Phosphoribosylamine + Glycine <=> ADP + Orthophosphate + 5'-Phosphoribosylglycinamide (R04144, EC 6.3.4.13). Catalysed by phosphoribosylamine---glycine ligase: D934_09830.
(3) 5'-Phosphoribosylglycinamide <=> 5'-Phosphoribosyl-N-formylglycinamide. 10-Formyltetrahydrofolate + 5'-Phosphoribosylglycinamide <=> Tetrahydrofolate + 5'-Phosphoribosyl-N-formylglycinamide (R04325, EC 2.1.2.2). Catalysed by phosphoribosylglycinamide formyltransferase 1: purN (D934_11950).
(4) 5'-Phosphoribosyl-N-formylglycinamide <=> 2-(Formamido)-N1-(5'-phosphoribosyl)acetamidine. ATP + 5'-Phosphoribosyl-N-formylglycinamide + L-Glutamine + H2O <=> ADP + Orthophosphate + 2-(Formamido)-N1-(5'-phosphoribosyl)acetamidine + L-Glutamate (R04463, EC 6.3.5.3). Catalysed by phosphoribosylformylglycinamidine synthase: D934_04765.
(5) 2-(Formamido)-N1-(5'-phosphoribosyl)acetamidine <=> Aminoimidazole ribotide. ATP + 2-(Formamido)-N1-(5'-phosphoribosyl)acetamidine <=> ADP + Orthophosphate + Aminoimidazole ribotide (R04208, EC 6.3.3.1). Catalysed by phosphoribosylformylglycinamidine cyclo-ligase: D934_11945.
(6) Aminoimidazole ribotide <=> 5-Carboxyamino-1-(5-phospho-D-ribosyl)imidazole. ATP + Aminoimidazole ribotide + HCO3- <=> ADP + Orthophosphate + 5-Carboxyamino-1-(5-phospho-D-ribosyl)imidazole (R07404, EC 6.3.4.18). Catalysed by 5-(carboxyamino)imidazole ribonucleotide synthase: D934_00370.
(7) 5-Carboxyamino-1-(5-phospho-D-ribosyl)imidazole <=> 1-(5-Phospho-D-ribosyl)-5-amino-4-imidazolecarboxylate (R07405, EC 5.4.99.18). Catalysed by 5-(carboxyamino)imidazole ribonucleotide mutase: D934_00375.
(8) 1-(5-Phospho-D-ribosyl)-5-amino-4-imidazolecarboxylate <=> 1-(5'-Phosphoribosyl)-5-amino-4-(N-succinocarboxamide)-imidazole. ATP + 1-(5-Phospho-D-ribosyl)-5-amino-4-imidazolecarboxylate + L-Aspartate <=> ADP + Orthophosphate + 1-(5'-Phosphoribosyl)-5-amino-4-(N-succinocarboxamide)-imidazole (R04591, EC 6.3.2.6). Catalysed by phosphoribosylaminoimidazole-succinocarboxamide synthase: D934_01835.
(9) 1-(5'-Phosphoribosyl)-5-amino-4-(N-succinocarboxamide)-imidazole <=> 1-(5'-Phosphoribosyl)-5-amino-4-imidazolecarboxamide. 1-(5'-Phosphoribosyl)-5-amino-4-(N-succinocarboxamide)-imidazole <=> Fumarate + 1-(5'-Phosphoribosyl)-5-amino-4-imidazolecarboxamide (R04559, EC 4.3.2.2). Catalysed by adenylosuccinate lyase: D934_10305.
(10) 1-(5'-Phosphoribosyl)-5-amino-4-imidazolecarboxamide <=> 1-(5'-Phosphoribosyl)-5-formamido-4-imidazolecarboxamide. 10-Formyltetrahydrofolate + 1-(5'-Phosphoribosyl)-5-amino-4-imidazolecarboxamide <=> Tetrahydrofolate + 1-(5'-Phosphoribosyl)-5-formamido-4-imidazolecarboxamide (R04560, EC 2.1.2.3). Catalysed by phosphoribosylaminoimidazolecarboxamide formyltransferase / IMP cyclohydrolase: purH (D934_09825).
(11) 1-(5'-Phosphoribosyl)-5-formamido-4-imidazolecarboxamide <=> IMP. IMP + H2O <=> 1-(5'-Phosphoribosyl)-5-formamido-4-imidazolecarboxamide (R01127, EC 3.5.4.10). Catalysed by phosphoribosylaminoimidazolecarboxamide formyltransferase / IMP cyclohydrolase: purH.

[Histidine biosynthesis, PRPP => histidine (module M00026, complete in this genome)]
(1) 5-Phospho-alpha-D-ribose 1-diphosphate <=> 1-(5-Phospho-D-ribosyl)-ATP. 1-(5-Phospho-D-ribosyl)-ATP + Diphosphate <=> ATP + 5-Phospho-alpha-D-ribose 1-diphosphate (R01071, EC 2.4.2.17). Catalysed by ATP phosphoribosyltransferase: D934_05860.
(2) 1-(5-Phospho-D-ribosyl)-ATP <=> Phosphoribosyl-AMP. 1-(5-Phospho-D-ribosyl)-ATP + H2O <=> Phosphoribosyl-AMP + Diphosphate (R04035, EC 3.6.1.31). Catalysed by phosphoribosyl-AMP cyclohydrolase / phosphoribosyl-ATP pyrophosphohydrolase: D934_05825.
(3) Phosphoribosyl-AMP <=> 5-(5-Phospho-D-ribosylaminoformimino)-1-(5-phosphoribosyl)-imidazole-4-carboxamide. Phosphoribosyl-AMP + H2O <=> 5-(5-Phospho-D-ribosylaminoformimino)-1-(5-phosphoribosyl)-imidazole-4-carboxamide (R04037, EC 3.5.4.19). Catalysed by phosphoribosyl-AMP cyclohydrolase / phosphoribosyl-ATP pyrophosphohydrolase: D934_05825.
(4) 5-(5-Phospho-D-ribosylaminoformimino)-1-(5-phosphoribosyl)-imidazole-4-carboxamide <=> N-(5'-Phospho-D-1'-ribulosylformimino)-5-amino-1-(5''-phospho-D-ribosyl)-4-imidazolecarboxamide (R04640, EC 5.3.1.16). Catalysed by phosphoribosylformimino-5-aminoimidazole carboxamide ribotide isomerase: D934_05835.
(5) N-(5'-Phospho-D-1'-ribulosylformimino)-5-amino-1-(5''-phospho-D-ribosyl)-4-imidazolecarboxamide <=> D-erythro-1-(Imidazol-4-yl)glycerol 3-phosphate. N-(5'-Phospho-D-1'-ribulosylformimino)-5-amino-1-(5''-phospho-D-ribosyl)-4-imidazolecarboxamide + L-Glutamine <=> D-erythro-1-(Imidazol-4-yl)glycerol 3-phosphate + 1-(5'-Phosphoribosyl)-5-amino-4-imidazolecarboxamide + L-Glutamate (R04558, EC 4.3.2.10). Catalysed by imidazole glycerol-phosphate synthase subunit HisF: D934_05830; imidazole glycerol-phosphate synthase subunit HisH: D934_05840.
(6) D-erythro-1-(Imidazol-4-yl)glycerol 3-phosphate <=> 3-(Imidazol-4-yl)-2-oxopropyl phosphate. D-erythro-1-(Imidazol-4-yl)glycerol 3-phosphate <=> 3-(Imidazol-4-yl)-2-oxopropyl phosphate + H2O (R03457, EC 4.2.1.19). Catalysed by imidazoleglycerol-phosphate dehydratase / histidinol-phosphatase: D934_05845.
(7) 3-(Imidazol-4-yl)-2-oxopropyl phosphate <=> L-Histidinol phosphate. L-Histidinol phosphate + 2-Oxoglutarate <=> 3-(Imidazol-4-yl)-2-oxopropyl phosphate + L-Glutamate (R03243, EC 2.6.1.9). Catalysed by histidinol-phosphate aminotransferase: D934_05850.
(8) L-Histidinol phosphate <=> L-Histidinol. L-Histidinol phosphate + H2O <=> L-Histidinol + Orthophosphate (R03013, EC 3.1.3.15). Catalysed by imidazoleglycerol-phosphate dehydratase / histidinol-phosphatase: D934_05845.
(9) L-Histidinol <=> L-Histidinal. L-Histidinol + NAD+ <=> L-Histidinal + NADH + H+ (R03012, EC 1.1.1.23). Catalysed by histidinol dehydrogenase: hisD (D934_05855).
(10) L-Histidinal <=> L-Histidine. L-Histidinal + H2O + NAD+ <=> L-Histidine + NADH + H+ (R01163, EC 1.1.1.23). Catalysed by histidinol dehydrogenase: hisD.

[Glycolysis (Embden-Meyerhof pathway), glucose => pyruvate (module M00001, complete in this genome)]
(1) alpha-D-Glucose <=> alpha-D-Glucose 6-phosphate. ATP + alpha-D-Glucose <=> ADP + alpha-D-Glucose 6-phosphate (R01786, EC 2.7.1.2). Catalysed by glucokinase: D934_02805, D934_04935.
(2) alpha-D-Glucose 6-phosphate <=> D-Fructose 6-phosphate (R13199, EC 5.3.1.9). Catalysed by glucose-6-phosphate isomerase: D934_01950.
(3) D-Fructose 6-phosphate <=> D-Fructose 1,6-bisphosphate. ATP + D-Fructose 6-phosphate <=> ADP + D-Fructose 1,6-bisphosphate (R00756, EC 2.7.1.11). Catalysed by ATP-dependent phosphofructokinase / diphosphate-dependent phosphofructokinase: D934_02130.
(4) D-Fructose 1,6-bisphosphate <=> Glycerone phosphate + D-Glyceraldehyde 3-phosphate (R01068, EC 4.1.2.13). Catalysed by fructose-bisphosphate aldolase, class I: D934_13070.
(5) Glycerone phosphate <=> D-Glyceraldehyde 3-phosphate. D-Glyceraldehyde 3-phosphate <=> Glycerone phosphate (R01015, EC 5.3.1.1). Catalysed by triosephosphate isomerase (TIM): D934_02285.
(6) D-Glyceraldehyde 3-phosphate <=> 3-Phospho-D-glyceroyl phosphate. D-Glyceraldehyde 3-phosphate + Orthophosphate + NAD+ <=> 3-Phospho-D-glyceroyl phosphate + NADH + H+ (R01061, EC 1.2.1.12). Catalysed by glyceraldehyde 3-phosphate dehydrogenase (phosphorylating): D934_08240.
(7) 3-Phospho-D-glyceroyl phosphate <=> 3-Phospho-D-glycerate. ATP + 3-Phospho-D-glycerate <=> ADP + 3-Phospho-D-glyceroyl phosphate (R01512, EC 2.7.2.3). Catalysed by phosphoglycerate kinase: D934_13080.
(8) 3-Phospho-D-glycerate <=> 2-Phospho-D-glycerate. 2-Phospho-D-glycerate <=> 3-Phospho-D-glycerate (R01518, EC 5.4.2.11). Catalysed by 2,3-bisphosphoglycerate-dependent phosphoglycerate mutase: gpmA (D934_09425).
(9) 2-Phospho-D-glycerate <=> Phosphoenolpyruvate. 2-Phospho-D-glycerate <=> Phosphoenolpyruvate + H2O (R00658, EC 4.2.1.11). Catalysed by enolase 1/2/3: eno (D934_03935).
(10) Phosphoenolpyruvate <=> Pyruvate. ATP + Pyruvate <=> ADP + Phosphoenolpyruvate (R00200, EC 2.7.1.40). Catalysed by pyruvate kinase: D934_13075.

[Lysine biosynthesis, succinyl-DAP pathway, aspartate => lysine (module M00016, complete in this genome)]
(1) L-Aspartate <=> 4-Phospho-L-aspartate. ATP + L-Aspartate <=> ADP + 4-Phospho-L-aspartate (R00480, EC 2.7.2.4). Catalysed by bifunctional aspartokinase / homoserine dehydrogenase 1: D934_05890; bifunctional diaminopimelate decarboxylase / aspartate kinase: D934_03155.
(2) 4-Phospho-L-aspartate <=> L-Aspartate 4-semialdehyde. L-Aspartate 4-semialdehyde + Orthophosphate + NADP+ <=> 4-Phospho-L-aspartate + NADPH + H+ (R02291, EC 1.2.1.11). Catalysed by aspartate-semialdehyde dehydrogenase: D934_04310.
(3) L-Aspartate 4-semialdehyde <=> (2S,4S)-4-Hydroxy-2,3,4,5-tetrahydrodipicolinate. L-Aspartate 4-semialdehyde + Pyruvate <=> (2S,4S)-4-Hydroxy-2,3,4,5-tetrahydrodipicolinate + H2O (R10147, EC 4.3.3.7). Catalysed by 4-hydroxy-tetrahydrodipicolinate synthase: D934_05375.
(4) (2S,4S)-4-Hydroxy-2,3,4,5-tetrahydrodipicolinate <=> 2,3,4,5-Tetrahydrodipicolinate. 2,3,4,5-Tetrahydrodipicolinate + NAD+ + H2O <=> (2S,4S)-4-Hydroxy-2,3,4,5-tetrahydrodipicolinate + NADH + H+ (R04198, EC 1.17.1.8). Catalysed by 4-hydroxy-tetrahydrodipicolinate reductase: D934_03100. Alternatively: 2,3,4,5-Tetrahydrodipicolinate + NADP+ + H2O <=> (2S,4S)-4-Hydroxy-2,3,4,5-tetrahydrodipicolinate + NADPH + H+ (R04199, EC 1.17.1.8). Catalysed by 4-hydroxy-tetrahydrodipicolinate reductase: D934_03100.
(5) 2,3,4,5-Tetrahydrodipicolinate <=> N-Succinyl-2-L-amino-6-oxoheptanedioate. Succinyl-CoA + 2,3,4,5-Tetrahydrodipicolinate + H2O <=> CoA + N-Succinyl-2-L-amino-6-oxoheptanedioate (R04365, EC 2.3.1.117). Catalysed by 2,3,4,5-tetrahydropyridine-2,6-dicarboxylate N-succinyltransferase: D934_01390.
(6) N-Succinyl-2-L-amino-6-oxoheptanedioate <=> N-Succinyl-LL-2,6-diaminoheptanedioate. N-Succinyl-LL-2,6-diaminoheptanedioate + 2-Oxoglutarate <=> N-Succinyl-2-L-amino-6-oxoheptanedioate + L-Glutamate (R04475, EC 2.6.1.17). Catalysed by acetylornithine/N-succinyldiaminopimelate aminotransferase: D934_04785.
(7) N-Succinyl-LL-2,6-diaminoheptanedioate <=> LL-2,6-Diaminoheptanedioate. N-Succinyl-LL-2,6-diaminoheptanedioate + H2O <=> Succinate + LL-2,6-Diaminoheptanedioate (R02734, EC 3.5.1.18). Catalysed by succinyl-diaminopimelate desuccinylase: D934_01400.
(8) LL-2,6-Diaminoheptanedioate <=> meso-2,6-Diaminoheptanedioate (R02735, EC 5.1.1.7). Catalysed by diaminopimelate epimerase: D934_05025.
(9) meso-2,6-Diaminoheptanedioate <=> L-Lysine. meso-2,6-Diaminoheptanedioate <=> L-Lysine + CO2 (R00451, EC 4.1.1.20). Catalysed by bifunctional diaminopimelate decarboxylase / aspartate kinase: D934_03155.

[Heme biosynthesis, plants and bacteria, glutamate => heme (module M00121, complete in this genome)]
(1) L-Glutamate <=> L-Glutamyl-tRNA(Glu). tRNA(Glu) + L-Glutamate + ATP <=> L-Glutamyl-tRNA(Glu) + Diphosphate + AMP (R05578, EC 6.1.1.17). Catalysed by glutamyl-tRNA synthetase: gltX (D934_13085).
(2) L-Glutamyl-tRNA(Glu) <=> (S)-4-Amino-5-oxopentanoate. L-Glutamyl-tRNA(Glu) + NADPH + H+ <=> (S)-4-Amino-5-oxopentanoate + tRNA(Glu) + NADP+ (R04109, EC 1.2.1.70). Catalysed by glutamyl-tRNA reductase: D934_00295.
(3) (S)-4-Amino-5-oxopentanoate <=> 5-Aminolevulinate. 5-Aminolevulinate <=> (S)-4-Amino-5-oxopentanoate (R02272, EC 5.4.3.8). Catalysed by glutamate-1-semialdehyde 2,1-aminomutase: D934_10725.
(4) 5-Aminolevulinate <=> Porphobilinogen. 2 5-Aminolevulinate <=> Porphobilinogen + 2 H2O (R00036, EC 4.2.1.24). Catalysed by porphobilinogen synthase: D934_10695.
(5) Porphobilinogen <=> Hydroxymethylbilane. 4 Porphobilinogen + H2O <=> Hydroxymethylbilane + 4 Ammonia (R00084, EC 2.5.1.61). Catalysed by hydroxymethylbilane synthase: D934_06895.
(6) Hydroxymethylbilane <=> Uroporphyrinogen III. Hydroxymethylbilane <=> Uroporphyrinogen III + H2O (R03165, EC 4.2.1.75). Catalysed by uroporphyrinogen-III synthase: D934_07290.
(7) Uroporphyrinogen III <=> Coproporphyrinogen III. Uroporphyrinogen III <=> Coproporphyrinogen III + 4 CO2 (R03197, EC 4.1.1.37). Catalysed by uroporphyrinogen decarboxylase: hemE (D934_04150).
(8) Coproporphyrinogen III <=> Protoporphyrinogen IX. Coproporphyrinogen III + Oxygen <=> Protoporphyrinogen IX + 2 CO2 + 2 H2O (R03220, EC 1.3.3.3). Catalysed by coproporphyrinogen III oxidase: D934_00985.
